Biosynthesis of ansamycins in Legionella pneumophila (strain Lens)
Subsystem of Path2Models BMID000000140486, a genome-scale metabolic model of Legionella pneumophila (strain Lens). It holds 1 reaction and 1 gene.
The model assigns no subsystems; reactions are grouped by the KEGG pathway of their KEGG reaction, so a group may be only a fragment of its pathway. Arrows are two-way because the pipeline did not curate directions.

- sedoheptulose 7-phosphate(2-) + 1-deoxy-1-imino-D-erythrose 4-phosphate <=> 3-amino-3-deoxy-D-fructose 6-phosphate + D-ribose 5-phosphate in the intracellular. sedoheptulose-7-phosphate:D-glyceraldehyde-3-phosphate glycolaldehydetransferase (EC 2.2.1.-, 2.2.1.1), encoded by lpl0139.